Model Exported from COBRA Toolbox (yms-xjtu/gsmmv1): Fructose and mannose metabolism
Organism: an organism or community that the file does not name
7 reactions and 5 genes.

1. Protein-N(pai)-phosphohistidine:sugar N(pai)-phosphotransferase (rxn06201_c0), EC 2.7.1.191
   D-Mannose + Protein N-pros-phosphohistidine ⇌ D-mannose-6-phosphate + Protein histidine  (cytosol)
   Genes: TX73_RS01840

2. D-mannose-6-phosphate aldose-ketose-isomerase (rxn00559_c0), EC 5.3.1.8
   D-mannose-6-phosphate ⇌ D-fructose-6-phosphate  (cytosol)
   Genes: TX73_RS17175

3. D-Mannose 6-phosphate 1,6-phosphomutase (rxn01329_c0), EC 5.4.2.8
   D-mannose-6-phosphate ⇌ D-Mannose1-phosphate  (cytosol)
   Genes: TX73_RS17170

4. GTP:alpha-D-mannose-1-phosphate guanylyltransferase (rxn00641_c0), EC 2.7.7.13
   GTP + D-Mannose1-phosphate → PPi + GDP-mannose  (cytosol)
   Genes: TX73_RS17175

5. Protein-N(pai)-phosphohistidine:sugar N(pai)-phosphotransferase (rxn06348_c0), EC 2.7.1.202
   D-Fructose + Protein N-pros-phosphohistidine ⇌ D-fructose-1-phosphate + Protein histidine  (cytosol)

6. ATP:D-fructose-1-phosphate 6-phosphotransferase (rxn01492_c0), EC 2.7.1.56
   ATP + D-fructose-1-phosphate → ADP + H+ + D-fructose-1,6-bisphosphate  (cytosol)
   Genes: TX73_RS01970

7. D-Fructose 1-phosphate D-glyceraldehyde-3-phosphate-lyase (rxn01870_c0), EC 4.1.2.13
   D-fructose-1-phosphate ⇌ Glycerone-phosphate + D-Glyceraldehyde  (cytosol)
   Genes: TX73_RS24105

Genes: TX73_RS17175, TX73_RS17170, TX73_RS01970, TX73_RS24105, TX73_RS01840